Phosphatidylcholine Biosynthesis PC(18:0/18:1(9Z)) (SMP0086870, PW087889)

Organism: Rattus norvegicus
Category: Metabolite Pathway / Metabolic

Description:
Phosphatidylcholines (PC) are a class of phospholipids that incorporate a phosphocholine headgroup into a diacylglycerol backbone. They are the most abundant phospholipid in eukaryotic cell membranes and has both structural and signalling roles. In eukaryotes, there exist two phosphatidylcholine biosynthesis pathways: the Kennedy pathway and the methylation pathway. The Kennedy pathway begins with the direct phosphorylation of free choline into phosphocholine followed by conversion into CDP-choline and subsequently phosphatidylcholine. It is the major synthesis route in animals. The methylation pathway involves the 3 successive methylations of phosphatidylethanolamine to form phosphatidylcholine. The first reaction of the Kennedy pathway involves the cytosol-localized enzyme choline/ethanolamine kinase catalyzing the conversion of choline into phosphocholine. Second, choline-phosphate cytidylyltransferase, localized to the endoplasmic reticulum membrane, catalyzes the conversion of phosphocholine to CDP-choline. Last, choline/ethanolaminephosphotransferase catalyzes phosphatidylcholine biosynthesis from CDP-choline. It requires either magnesium or manganese ions as cofactors. A parallel Kennedy pathway forms phosphatidylethanolamine from ethanolamine - the only difference being a different enzyme, ethanolamine-phosphate cytidylyltransferase, catalyzing the second step. Phosphatidylethanolamine is also synthesized from phosphatidylserine in the mitochondrial membrane by phosphatidylserine decarboxylase. Phosphatidylethanolamine funnels into the methylation pathway in which phosphatidylethanolamine N-methyltransferase (PEMT) then catalyzes three sequential N-methylation steps to convert phosphatidylethanolamine to phosphatidylcholine. PEMT uses S-adenosyl-L-methionine as a methyl donor.

Steps:
1. PS(18:0/18:1(9Z)) => PE(18:0/18:1(9Z)) + Carbon dioxide; catalysed by Phosphatidylserine decarboxylase proenzyme, mitochondrial (Pisd)
2. Transport: PE(18:0/18:1(9Z)) [Endoplasmic Reticulum Membrane] => PE(18:0/18:1(9Z)) [Mitochondrial membrane]
3. Transport: PE(18:0/18:1(9Z)) [Mitochondrial Inner Membrane] => PE(18:0/18:1(9Z)) [Mitochondrial membrane]
4. PE(18:0/18:1(9Z)) + S-Adenosylmethionine => S-Adenosylhomocysteine + PE-NMe(18:0/18:1(9Z)); catalysed by Phosphatidylethanolamine N-methyltransferase (Pemt)
5. PE-NMe(18:0/18:1(9Z)) + S-Adenosylmethionine => PE-NMe2(18:0/18:1(9Z)) + S-Adenosylhomocysteine; catalysed by Phosphatidylethanolamine N-methyltransferase (Pemt); EC 2.1.1.71
6. PE-NMe2(18:0/18:1(9Z)) + S-Adenosylmethionine => S-Adenosylhomocysteine + PC(18:0/18:1(9Z)); catalysed by Phosphatidylethanolamine N-methyltransferase (Pemt); EC 2.1.1.71
7. Transport: PC(18:0/18:1(9Z)) [Endoplasmic Reticulum Membrane] => PC(18:0/18:1(9Z)) [Mitochondrial membrane]
8. Ethanolamine + Adenosine triphosphate => Adenosine diphosphate + Hydrogen Ion + O-Phosphoethanolamine; catalysed by Choline/ethanolamine kinase (Chka); EC 2.7.1.82
9. Cytidine triphosphate + O-Phosphoethanolamine => CDP-Ethanolamine + Pyrophosphate; catalysed by Ethanolamine-phosphate cytidylyltransferase (Pcyt2); EC 2.7.7.14
10. DG(18:0/18:1(9Z)/0:0) + CDP-Ethanolamine => Cytidine monophosphate + PE(18:0/18:1(9Z)); catalysed by Cholinephosphotransferase 1 (Chpt1)
11. Choline + Adenosine triphosphate => Adenosine diphosphate + Phosphorylcholine; catalysed by Choline/ethanolamine kinase (Chka)
12. Cytidine triphosphate + Phosphorylcholine => CDP-Choline + Pyrophosphate; catalysed by Choline-phosphate cytidylyltransferase (Pcyt1a); EC 2.7.7.15
13. DG(18:0/18:1(9Z)/0:0) + CDP-Choline => Cytidine monophosphate + PC(18:0/18:1(9Z)) + Hydrogen Ion; catalysed by Cholinephosphotransferase 1 (Chpt1)

Proteins:
Phosphatidylethanolamine N-methyltransferase (Pemt, Q08388); Phosphatidylserine decarboxylase proenzyme, mitochondrial (Pisd, D3ZAW2); Choline-phosphate cytidylyltransferase A (Pcyt1a, P19836); Ethanolamine-phosphate cytidylyltransferase (Pcyt2, O88637); Choline kinase alpha (Chka, Q01134); Cholinephosphotransferase 1 (Chpt1, Q66H21)

Metabolites:
Adenosine diphosphate; Adenosine triphosphate; CDP-Choline; CDP-Ethanolamine; Carbon dioxide; Choline; Cytidine monophosphate; Cytidine triphosphate; DG(18:0/18:1(9Z)/0:0); Ethanolamine; Hydrogen Ion; O-Phosphoethanolamine; PC(18:0/18:1(9Z)); PE(18:0/18:1(9Z)); PE-NMe(18:0/18:1(9Z)); PE-NMe2(18:0/18:1(9Z)); PS(18:0/18:1(9Z)); Phosphorylcholine; Pyrophosphate; S-Adenosylhomocysteine; S-Adenosylmethionine

References:
PMID 10493918, PMID 15489334, PMID 22673903, PMID 2166941, PMID 8381041